Heme synthesis in Agrobacterium tumefaciens str Cherry 2E 2 2
Subsystem of AGORA2 Agrobacterium tumefaciens str Cherry 2E 2 2, a genome-scale metabolic model of Agrobacterium tumefaciens str Cherry 2E 2 2, version 2.01. It holds 8 reactions and 7 genes.

1. Ferrochelatase, Cytosol (FCLTc)
   Fe2+ + Protoporphyrin -> 2 H+ + Protoheme  (cytosol)
   Genes: H009_RS00895

2. Heme O synthase (HEMEOS), EC 2.5.1.-
   Farnesyl diphosphate + H2O + Protoheme -> Heme O + Diphosphate  (cytosol)
   Genes: H009_RS08460

3. Porphobilinogen Synthase (PPBNGS), EC 4.2.1.24
   2 5-Amino-4-oxopentanoate -> 2 H2O + H+ + Porphobilinogen  (cytosol)
   Genes: H009_RS07095

4. Hydroxymethylbilane Synthase (HMBS), EC 2.5.1.61, 4.3.1.8
   H2O + 4 Porphobilinogen -> Hydroxymethylbilane + 4 Ammonium  (cytosol)
   Genes: H009_RS19515

5. Uroporphyrinogen-Iii Synthase (UPP3S), EC 4.2.1.75
   Hydroxymethylbilane -> H2O + Uroporphyrinogen III  (cytosol)
   Genes: H009_RS19510

6. Uroporphyrinogen Decarboxylase (Uroporphyrinogen Iii) (UPPDC1), EC 4.1.1.37
   4 H+ + Uroporphyrinogen III -> 4 CO2 + Coproporphyrinogen III  (cytosol)
   Genes: H009_RS08665

7. Coproporphyrinogen Oxidase (O2 Required) (CPPPGO), EC 1.3.3.3
   Coproporphyrinogen III + 2 H+ + O2 -> 2 CO2 + 2 H2O + Protoporphyrinogen IX  (cytosol)
   Genes: H009_RS18090

8. uroporphyrinogen decarboxylase (uroporphyrinogen I) (UPPDC2b), EC 4.1.1.37
   UroporphyrinogenI + 4 H+ -> 4 CO2 + Coproporphyrinogen I  (cytosol)
   Genes: H009_RS08665

Genes: H009_RS18090, H009_RS00895, H009_RS08460, H009_RS19515, H009_RS07095, H009_RS19510, H009_RS08665